Path2Models BMID000000140676: Butanoate metabolism
Organism: Pyrolobus fumarii (strain DSM 11204 / 1A)
14 reactions and 21 genes.
The model assigns no subsystems; reactions are grouped by the KEGG pathway of their KEGG reaction, so a group may be only a fragment of its pathway. Arrows are two-way because the pipeline did not curate directions.

1. acetyl-CoA:acetoacetyl-CoA C-acetyltransferase (thioester-hydrolysing, carboxymethyl-forming) (MNXR2982_i), EC 2.3.3.10, 4.1.3.5
   H(+) + CoA + (3S)-3-hydroxy-3-methylglutaryl-CoA(5-) ⇌ acetoacetyl-CoA(4-) + H2O + acetyl-CoA(4-)  (intracellular)
   Genes: PYRFU_RS03775 [Pyrfu_0767]

2. Acetyl-CoA:acetyl-CoA C-acetyltransferase (MNXR341_i), EC 2.3.1.16, 2.3.1.9
   CoA + acetoacetyl-CoA(4-) ⇌ 2 acetyl-CoA(4-)  (intracellular)
   Genes: PYRFU_RS03770 [Pyrfu_0766] or PYRFU_RS06655 [Pyrfu_1356]

3. pyruvate:ferredoxin 2-oxidoreductase (CoA-acetylating) (MNXR56605_i), EC 1.2.7.-, 1.2.7.1
   H(+) + CO(2) + reduced ferredoxin + acetyl-CoA(4-) ⇌ CoA + oxidized ferredoxin + pyruvate  (intracellular)
   Genes: porB [Pyrfu_0708] or PYRFU_RS03495 [Pyrfu_0709] or PYRFU_RS03500 [Pyrfu_0710] or PYRFU_RS03505 [Pyrfu_0711] or PYRFU_RS05690 [Pyrfu_1144] or MetaCyc_GHUY_739_MONOMER or MetaCyc_GHUY_740_MONOMER or MetaCyc_GHUY_1312_MONOMER

4. pyruvate:pyruvate acetaldehydetransferase (decarboxylating) (MNXR392_i), EC 2.2.1.6, 4.1.3.18
   H(+) + 2 pyruvate ⇌ CO(2) + 2-acetyllactate  (intracellular)
   Genes: ilvB [Pyrfu_1693] or PYRFU_RS08325 [Pyrfu_1694] or MetaCyc_GHUY_1739_MONOMER

5. Acetyl-CoA:formate C-acetyltransferase (MNXR4175_i), EC 1.97.1.4, 2.3.1.54
   CoA + pyruvate ⇌ acetyl-CoA(4-) + formate  (intracellular)
   Genes: porB [Pyrfu_0708] or PYRFU_RS03495 [Pyrfu_0709] or PYRFU_RS03500 [Pyrfu_0710] or PYRFU_RS03505 [Pyrfu_0711] or PYRFU_RS05690 [Pyrfu_1144]

6. Butanoyl-CoA:acetate CoA-transferase (MNXR980_i), EC 2.8.3.8
   acetyl-CoA(4-) + butyrate ⇌ butanoyl-CoA + acetate  (intracellular)

7. (S)-3-Hydroxybutanoyl-CoA:NAD+ oxidoreductase (MNXR2899_i), EC 1.1.1.157, 1.1.1.211, 1.1.1.35
   H(+) + NADH(2-) + acetoacetyl-CoA(4-) ⇌ (S)-3-hydroxybutanoyl-CoA(4-) + NAD(+)  (intracellular)
   Genes: PYRFU_RS07015 [Pyrfu_1428]

8. (S)-3-Hydroxybutanoyl-CoA hydro-lyase (MNXR1863_i), EC 4.2.1.-, 4.2.1.116, 4.2.1.17, 4.2.1.55
   H2O + crotonoyl-CoA(4-) ⇌ (S)-3-hydroxybutanoyl-CoA(4-)  (intracellular)
   Genes: PYRFU_RS07015 [Pyrfu_1428] or MetaCyc_GHUY_1471_MONOMER

9. (S)-3-Hydroxybutanoyl-CoA:NADP+ oxidoreductase (MNXR5688_i), EC 1.1.1.157, 1.1.1.35
   H(+) + acetoacetyl-CoA(4-) + NADPH ⇌ (S)-3-hydroxybutanoyl-CoA(4-) + NADP(+)  (intracellular)
   Genes: PYRFU_RS07015 [Pyrfu_1428]

10. R09281 (MNXR9987_i), EC 1.1.1.-, 1.1.1.19, 1.1.1.n11, 1.2.1.-
   H(+) + 4-oxobutanoate + NADPH ⇌ NADP(+) + 4-hydroxybutyrate  (intracellular)
   Genes: MetaCyc_GHUY_1168_MONOMER

11. Vinylacetyl-CoA delta3-delta2-isomerase (MNXR6253_i), EC 5.3.3.3
   crotonoyl-CoA(4-) ⇌ vinylacetyl-CoA(4-)  (intracellular)
   Genes: PYRFU_RS06245 [Pyrfu_1275] or MetaCyc_GHUY_1315_MONOMER

12. 4-hydroxybutanoyl-CoA hydro-lyase (MNXR9004_i), EC 4.2.1.120
   H2O + vinylacetyl-CoA(4-) ⇌ 4-hydroxybutyryl-CoA(4-)  (intracellular)
   Genes: PYRFU_RS06245 [Pyrfu_1275] or MetaCyc_GHUY_1315_MONOMER

13. Succinate:ubiquinone oxidoreductase (MNXR35686_i), EC 1.3.5.1
   succinate(2-) + Ubiquinone ⇌ Ubiquinol + fumarate(2-)  (intracellular)
   Genes: PYRFU_RS06255 [Pyrfu_1277] or PYRFU_RS06260 [Pyrfu_1278]

14. (3R)-3-Hydroxybutanoyl-CoA hydro-lyase (MNXR154_i), EC 1.1.1.36, 4.2.1.55
   H2O + crotonoyl-CoA(4-) ⇌ (R)-3-hydroxybutanoyl-CoA(4-)  (intracellular)
   Genes: MetaCyc_GHUY_1471_MONOMER